One subsystem of Path2Models BMID000000142619, a genome-scale metabolic model of Mycobacterium smegmatis JS623: 23 reactions and 16 genes.
The model assigns no subsystems; reactions are grouped by the KEGG pathway of their KEGG reaction, so a group may be only a fragment of its pathway. Arrows are two-way because the pipeline did not curate directions.

1. 5,10-methylenetetrahydrofolate,NADPH:dUMP C-methyltransferase, EC 2.1.1.148
   H(+) + (6R)-5,10-methylenetetrahydrofolate + dUMP + NADPH <=> dTMP + NADP(+) + (6S)-5,6,7,8-tetrahydrofolate  (intracellular)
   Genes: Mycsm_02516
   KEGG R06613

2. 5,10-Methylenetetrahydrofolate:dUMP C-methyltransferase, EC 2.1.1.45
   (6R)-5,10-methylenetetrahydrofolate + dUMP <=> dTMP + dihydrofolate(2-)  (intracellular)
   Genes: Mycsm_02510
   KEGG R02101

3. 5,6,7,8-tetrahydrofolate:NAD+ oxidoreductase, EC 1.5.1.3
   H(+) + NADH(2-) + dihydrofolate(2-) <=> (6S)-5,6,7,8-tetrahydrofolate + NAD(+)  (intracellular)
   Genes: Mycsm_02511
   KEGG R00936

4. dihydrofolate:NAD+ oxidoreductase, EC 1.5.1.3
   H(+) + NADH(2-) + folate <=> dihydrofolate(2-) + NAD(+)  (intracellular)
   Genes: Mycsm_02511
   KEGG R02235

5. 5,6,7,8-tetrahydrofolate:NADP+ oxidoreductase, EC 1.5.1.3
   H(+) + dihydrofolate(2-) + NADPH <=> NADP(+) + (6S)-5,6,7,8-tetrahydrofolate  (intracellular)
   Genes: Mycsm_02511
   KEGG R00939

6. dihydrofolate:NADP+ oxidoreductase, EC 1.5.1.3
   H(+) + NADPH + folate <=> dihydrofolate(2-) + NADP(+)  (intracellular)
   Genes: Mycsm_02511
   KEGG R02236

7. 5,10-methylenetetrahydrofolate:NADP+ oxidoreductase, EC 1.5.1.5
   (6R)-5,10-methylenetetrahydrofolate + NADP(+) <=> (6R)-5,10-methenyltetrahydrofolate + NADPH  (intracellular)
   Genes: Mycsm_01177
   KEGG R01220

8. R04326, EC 2.1.2.2
   H2O + N(1)-(5-phospho-D-ribosyl)glycinamide(1-) + (6R)-5,10-methenyltetrahydrofolate <=> 2 H(+) + N(2)-formyl-N(1)-(5-phospho-D-ribosyl)glycinamide(2-) + (6S)-5,6,7,8-tetrahydrofolate  (intracellular)
   Genes: Mycsm_00408 or Mycsm_05279
   KEGG R04326

9. 10-Formyltetrahydrofolate:5'-phosphoribosylglycinamide formyltransferase, EC 2.1.2.2
   H(+) + N(2)-formyl-N(1)-(5-phospho-D-ribosyl)glycinamide(2-) + (6S)-5,6,7,8-tetrahydrofolate <=> 10-formyltetrahydrofolate(2-) + N(1)-(5-phospho-D-ribosyl)glycinamide(1-)  (intracellular)
   Genes: Mycsm_00408 or Mycsm_05279 or Mycsm_05278
   KEGG R04325

10. 10-Formyltetrahydrofolate:5'-phosphoribosyl-5-amino-4-imidazolecarboxamide formyltransferase, EC 2.1.2.3
   10-formyltetrahydrofolate(2-) + 5-amino-1-(5-phospho-D-ribosyl)imidazole-4-carboxamide(2-) <=> 5-formamido-1-(5-phospho-D-ribosyl)imidazole-4-carboxamide(2-) + (6S)-5,6,7,8-tetrahydrofolate  (intracellular)
   Genes: Mycsm_05278 or Mycsm_00408 or Mycsm_05279
   KEGG R04560

11. 5,10-Methylenetetrahydrofolate:glycine hydroxymethyltransferase, EC 2.1.2.1
   (6R)-5,10-methylenetetrahydrofolate + H2O + glycine <=> L-serine + (6S)-5,6,7,8-tetrahydrofolate  (intracellular)
   Genes: Mycsm_03746 or Mycsm_05067 or Mycsm_03914
   KEGG R00945

12. S-aminomethyldihydrolipoylprotein:(6S)-tetrahydrofolate aminomethyltransferase (ammonia-forming), EC 2.1.2.10
   NH4(+) + dihydrolipoylprotein + (6R)-5,10-methylenetetrahydrofolate <=> (6S)-5,6,7,8-tetrahydrofolate + S(8)-aminomethyldihydrolipoylprotein  (intracellular)
   Genes: Mycsm_03914 or Mycsm_03746 or Mycsm_05067
   KEGG R04125

13. 5-Methyltetrahydrofolate:L-homocysteine S-methyltransferase, EC 2.1.1.13, 2.1.1.14
   L-methionine zwitterion + (6S)-5,6,7,8-tetrahydrofolate <=> homocysteine zwitterion + 5-methyltetrahydrofolate(2-)  (intracellular)
   Genes: Mycsm_03790 or Mycsm_01887 or Mycsm_04261
   KEGG R00946

14. 10-Formyltetrahydrofolate amidohydrolase, EC 3.5.1.10
   H2O + 10-formyltetrahydrofolate(2-) <=> H(+) + formate + (6S)-5,6,7,8-tetrahydrofolate  (intracellular)
   Genes: Mycsm_02088
   KEGG R00944

15. Formate:tetrahydrofolate ligase (ADP-forming), EC 3.5.4.9, 6.3.4.3
   ATP + formate + (6S)-5,6,7,8-tetrahydrofolate <=> 10-formyltetrahydrofolate(2-) + ADP + phosphate  (intracellular)
   Genes: Mycsm_00408 or Mycsm_05278 or Mycsm_05279
   KEGG R00943

16. 5,10-Methenyltetrahydrofolate 5-hydrolase (decyclizing), EC 3.5.4.9, 6.3.4.3
   H2O + (6R)-5,10-methenyltetrahydrofolate <=> H(+) + 10-formyltetrahydrofolate(2-)  (intracellular)
   Genes: Mycsm_01177
   KEGG R01655

17. 10-Formyltetrahydrofolate:L-methionyl-tRNA N-formyltransferase, EC 2.1.2.9
   (6S)-5,6,7,8-tetrahydrofolate + N-formylmethionyl-tRNA(fMet) <=> 10-formyltetrahydrofolate(2-) + Met-tRNA(Met)  (intracellular)
   Genes: Mycsm_02838
   KEGG R03940

18. 5,6,7,8-tetrahydrofolate:NAD+ oxidoreductase, EC 1.5.1.3
   2 H(+) + 2 NADH(2-) + folate <=> (6S)-5,6,7,8-tetrahydrofolate + 2 NAD(+)  (intracellular)
   Genes: Mycsm_02511
   KEGG R00937

19. 5,10-methylenetetrahydrofolate:NAD+ oxidoreductase, EC 1.5.1.15, 1.5.1.5
   (6R)-5,10-methylenetetrahydrofolate + NAD(+) <=> NADH(2-) + (6R)-5,10-methenyltetrahydrofolate  (intracellular)
   Genes: Mycsm_01177
   KEGG R01218

20. 5-Formyltetrahydrofolate cyclo-ligase (ADP-forming), EC 6.3.3.2
   H(+) + ATP + 5-Formyltetrahydrofolate <=> H(+) + (6R)-5,10-methenyltetrahydrofolate + ADP + phosphate  (intracellular)
   Genes: Mycsm_05252
   KEGG R02301

21. S-Aminomethyldihydrolipoylprotein:(6S)-tetrahydrofolate aminomethyltransferase (ammonia-forming), EC 2.1.2.10
   H2O + (6R)-5,10-methenyltetrahydrofolate <=> H(+) + 5-Formyltetrahydrofolate  (intracellular)
   Genes: Mycsm_03914
   KEGG R02300

22. 5,6,7,8-tetrahydrofolate:NADP+ oxidoreductase, EC 1.5.1.3
   2 H(+) + 2 NADPH + folate <=> 2 NADP(+) + (6S)-5,6,7,8-tetrahydrofolate  (intracellular)
   Genes: Mycsm_02511
   KEGG R00940

23. 5,10-Methylenetetrahydrofolate:D-alanine 2-hydroxymethyltransferase, EC 2.1.2.7
   D-alanine zwitterion + (6R)-5,10-methylenetetrahydrofolate + H2O <=> 2-methylserine zwitterion + (6S)-5,6,7,8-tetrahydrofolate  (intracellular)
   Genes: Mycsm_03746 or Mycsm_03914 or Mycsm_05067
   KEGG R01225

Subsystem: One carbon pool by folate